179636.0 (lanl/friendlyNets): Carbon fixation in photosynthetic organisms
Organism: Alicycliphilus denitrificans
4 reactions and 6 genes.
The model file names no subsystems; reactions are grouped by the subsystem or pathway that their identifiers have in BiGG, VMH, KEGG or MetaCyc, so a group may be only a fragment of its pathway.

- Sedoheptulose 1,7-bisphosphate <-> D-Erythrose4-phosphate + Glycerone-phosphate in the cytosol. Sedoheptulose 1,7-bisphosphate D-glyceraldehyde-3-phosphate-lyase (EC 4.1.2.-, 4.1.2.13), encoded by QKD45955.1.
- D-fructose-6-phosphate + Glyceraldehyde3-phosphate <-> D-Xylulose5-phosphate + D-Erythrose4-phosphate in the cytosol. D-Fructose 6-phosphate:D-glyceraldehyde-3-phosphate glycolaldehyde transferase (EC 2.2.1.1), encoded by QKD44094.1 or QKD44093.1 or QKD44087.1 or QKD45965.1.
- Phosphate + D-fructose-6-phosphate -> H2O + Acetylphosphate + D-Erythrose4-phosphate in the cytosol. D-fructose-6-phosphate D-erythrose-4-phosphate-lyase (adding phosphate; acetyl-phosphate-forming) (EC 4.1.2.22), encoded by QKD44699.1.
- 6-O-phosphonato-beta-D-fructofuranose + Phosphate -> H2O + Acetylphosphate + D-Erythrose4-phosphate in the cytosol. D-fructose-6-phosphate D-erythrose-4-phosphate-lyase (adding phosphate, acetyl-phosphate-forming) (EC 4.1.2.22), no gene assigned.